Pf_fromGenome_PpBiomass_gapfilled_ATPM_v6 (auz107/DS_Lab): Galactose metabolism
Organism: an organism or community that the file does not name
3 reactions and 6 genes.
The model file names no subsystems; reactions are grouped by the subsystem or pathway that their identifiers have in BiGG, VMH, KEGG or MetaCyc, so a group may be only a fragment of its pathway.

reaction | equation | compartment | EC | gene rule | PMID
D-Galactonate hydro-lyase | D-Galactonate → 2-Dehydro-3-deoxy-D-galactonate + H2O | cytosol_0 | 4.2.1.6 | kb|g.392.peg.1328 | -
ATP:D-tagatose-6-phosphate 1-phosphotransferase | ATP + D-Tagatose 6-phosphate ⇌ D-Tagatose 1,6-biphosphate + ADP | cytosol_0 | 2.7.1.11, 2.7.1.144, 2.7.1.56 | unknown gene and kb|g.392.peg.588 | -
UDPglucose 4-epimerase | UDP-glucose ⇌ UDP-galactose | cytosol_0 | 5.1.3.2 | kb|g.392.peg.1812 or kb|g.392.peg.3445 or kb|g.392.peg.4948 or kb|g.392.peg.5125 | -

Genes: kb|g.392.peg.1328, kb|g.392.peg.588, kb|g.392.peg.1812, kb|g.392.peg.3445, kb|g.392.peg.4948, kb|g.392.peg.5125